Threonine and Lysine Metabolism in an organism or community that the file does not name
Subsystem of GCF_964251955.1 (pascalaldo/bigg_models_data), a genome-scale metabolic model of an organism or community that the file does not name. It holds 13 reactions and 20 genes.
The model file names no subsystems; reactions are grouped by the subsystem or pathway that their identifiers have in BiGG, VMH, KEGG or MetaCyc, so a group may be only a fragment of its pathway.

1. Aspartate kinase (ASPK), EC 2.7.2.4
   L-Aspartate + ATP <-> 4-Phospho-L-aspartate + ADP  (cytosol)
   Genes: CLOINNGCF_964251955_03000 or CLOINNGCF_964251955_05025 or CLOINNGCF_964251955_16610 or CLOINNGCF_964251955_20650
   Rhea 23776, 23777; KEGG R00480; MetaNetX MNXR96085

2. Aspartate-semialdehyde dehydrogenase (ASAD), EC 1.2.1.11
   L-Aspartate 4-semialdehyde + NADP+ + Phosphate <-> 4-Phospho-L-aspartate + H+ + NADPH  (cytosol)
   Genes: CLOINNGCF_964251955_16605
   Rhea 24284, 24285; KEGG R02291; MetaNetX MNXR96039

3. Homoserine dehydrogenase (NADPH) (HSDy), EC 1.1.1.3
   L-Homoserine + NADP+ <-> L-Aspartate 4-semialdehyde + H+ + NADPH  (cytosol)
   Genes: CLOINNGCF_964251955_16615
   Rhea 15761, 15762; KEGG R01775; MetaNetX MNXR100734

4. Dihydrodipicolinate synthase (DHDPS)
   L-Aspartate 4-semialdehyde + Pyruvate -> 2,3-Dihydrodipicolinate + 2 H2O + H+  (cytosol)
   Genes: CLOINNGCF_964251955_00670 or CLOINNGCF_964251955_02990 or CLOINNGCF_964251955_08180
   Rhea 14845, 14846; MetaNetX MNXR125801

5. Dihydrodipicolinate reductase (NADPH) (DHDPRy), EC 1.3.1.26
   2,3-Dihydrodipicolinate + H+ + NADPH -> NADP+ + 2,3,4,5-Tetrahydrodipicolinate  (cytosol)
   Genes: CLOINNGCF_964251955_02985
   MetaNetX MNXR134418

6. Tetrahydrodipicolinate succinylase (THDPS), EC 2.3.1.117
   H2O + Succinyl-CoA + 2,3,4,5-Tetrahydrodipicolinate -> CoA + N-Succinyl-2-L-amino-6-oxoheptanedioate  (cytosol)
   Genes: CLOINNGCF_964251955_02980
   Rhea 17325, 17326; KEGG R04365; MetaNetX MNXR104806

7. Succinyldiaminopimelate transaminase (SDPTA), EC 2.6.1.17
   2-Oxoglutarate + N-Succinyl-LL-2,6-diaminoheptanedioate <-> L-Glutamate + N-Succinyl-2-L-amino-6-oxoheptanedioate  (cytosol)
   Genes: CLOINNGCF_964251955_17175 or CLOINNGCF_964251955_19955
   Rhea 11960, 11961; KEGG R04475; MetaNetX MNXR104301

8. Homoserine kinase (HSK), EC 2.7.1.39
   ATP + L-Homoserine -> ADP + H+ + O-Phospho-L-homoserine  (cytosol)
   Genes: CLOINNGCF_964251955_16625
   Rhea 13985, 13986; KEGG R01771; MetaNetX MNXR100737

9. Threonine synthase (THRS), EC 4.2.3.1
   H2O + O-Phospho-L-homoserine -> Phosphate + L-Threonine  (cytosol)
   Genes: CLOINNGCF_964251955_16620
   Rhea 10840, 10841; KEGG R01466; MetaNetX MNXR104846

10. Threonine aldolase (THRA), EC 4.1.2.48, 4.1.2.5
   L-Threonine -> Acetaldehyde + Glycine  (cytosol)
   Genes: CLOINNGCF_964251955_08635
   Rhea 19625, 19626; KEGG R00751; MetaNetX MNXR104833

11. Succinyl-diaminopimelate desuccinylase (SDPDS), EC 3.5.1.18
   H2O + N-Succinyl-LL-2,6-diaminoheptanedioate -> LL-2,6-Diaminoheptanedioate + Succinate  (cytosol)
   Genes: CLOINNGCF_964251955_00725 or CLOINNGCF_964251955_03020
   Rhea 22608, 22609; KEGG R02734; MetaNetX MNXR104300

12. Diaminopimelate epimerase (DAPE), EC 5.1.1.7
   LL-2,6-Diaminoheptanedioate <-> Meso-2,6-Diaminoheptanedioate  (cytosol)
   Genes: CLOINNGCF_964251955_02995
   Rhea 15393, 15394; KEGG R02735; MetaNetX MNXR97143

13. Diaminopimelate decarboxylase (DAPDC), EC 4.1.1.20
   Meso-2,6-Diaminoheptanedioate + H+ -> CO2 + L-Lysine  (cytosol)
   Genes: CLOINNGCF_964251955_03005
   Rhea 15101, 15102; KEGG R00451; MetaNetX MNXR97141